A KEGG organism pathway
Organism: Olleya sp. Bg11-27 (Prokaryotes > Bacteria > Bacteroidota > Olleya) (part 1 of 6)
The steps and any description are KEGG's general ones. This genome's genes are matched to them by orthology.

[Reaction sequence 1]
Step 1: Acetyl-[acyl-carrier protein] + Malonyl-[acyl-carrier protein] <=> Acetoacetyl-[acp]. Acetyl-[acyl-carrier protein] + Malonyl-[acyl-carrier protein] <=> Acetoacetyl-[acp] + CO2 + Acyl-carrier protein (R04355, EC 2.3.1.179, 2.3.1.41). Catalysed by 3-oxoacyl-[acyl-carrier-protein] synthase I: CW732_02580; 3-oxoacyl-[acyl-carrier-protein] synthase II: fabF (CW732_02265).
Step 2: Acetoacetyl-[acp] <=> (3R)-3-Hydroxybutanoyl-[acyl-carrier protein]. (3R)-3-Hydroxybutanoyl-[acyl-carrier protein] + NADP+ <=> Acetoacetyl-[acp] + NADPH + H+ (R04533, EC 1.1.1.100). Catalysed by 3-oxoacyl-[acyl-carrier protein] reductase: CW732_05835, CW732_06475, CW732_07050, CW732_10095, fabG (CW732_13470), CW732_19180.
Step 3: (3R)-3-Hydroxybutanoyl-[acyl-carrier protein] <=> But-2-enoyl-[acyl-carrier protein]. (3R)-3-Hydroxybutanoyl-[acyl-carrier protein] <=> But-2-enoyl-[acyl-carrier protein] + H2O (R04428, EC 4.2.1.59). Catalysed by 3-hydroxyacyl-[acyl-carrier-protein] dehydratase: CW732_02585; UDP-3-O-[3-hydroxymyristoyl] N-acetylglucosamine deacetylase / 3-hydroxyacyl-[acyl-carrier-protein] dehydratase: CW732_13505.
Step 4: But-2-enoyl-[acyl-carrier protein] <=> Butyryl-[acp]. Butyryl-[acp] + NAD+ <=> But-2-enoyl-[acyl-carrier protein] + NADH + H+ (R04429, EC 1.3.1.9). Catalysed by enoyl-[acyl-carrier protein] reductase I: CW732_10415; enoyl-[acyl-carrier protein] reductase II: CW732_08695. Alternatively: Butyryl-[acp] + NADP+ <=> But-2-enoyl-[acyl-carrier protein] + NADPH + H+ (R04430, EC 1.3.1.10, 1.3.1.104). Catalysed by enoyl-[acyl-carrier protein] reductase I: CW732_10415; enoyl-[acyl-carrier protein] reductase III: CW732_02590.
Step 5: Butyryl-[acp] + Malonyl-[acyl-carrier protein] <=> 3-Oxohexanoyl-[acp]. Butyryl-[acp] + Malonyl-[acyl-carrier protein] <=> 3-Oxohexanoyl-[acp] + CO2 + Acyl-carrier protein (R04952, EC 2.3.1.179, 2.3.1.41). Catalysed by 3-oxoacyl-[acyl-carrier-protein] synthase I: CW732_02580; 3-oxoacyl-[acyl-carrier-protein] synthase II: fabF.
Step 6: 3-Oxohexanoyl-[acp] <=> (3R)-3-Hydroxyhexanoyl-[acyl-carrier protein]. (3R)-3-Hydroxyhexanoyl-[acyl-carrier protein] + NADP+ <=> 3-Oxohexanoyl-[acp] + NADPH + H+ (R04953, EC 1.1.1.100). Catalysed by 3-oxoacyl-[acyl-carrier protein] reductase: CW732_05835, CW732_06475, CW732_07050, CW732_10095, fabG, CW732_19180.
Step 7: (3R)-3-Hydroxyhexanoyl-[acyl-carrier protein] <=> trans-Hex-2-enoyl-[acp]. (3R)-3-Hydroxyhexanoyl-[acyl-carrier protein] <=> trans-Hex-2-enoyl-[acp] + H2O (R04954, EC 4.2.1.59). Catalysed by 3-hydroxyacyl-[acyl-carrier-protein] dehydratase: CW732_02585; UDP-3-O-[3-hydroxymyristoyl] N-acetylglucosamine deacetylase / 3-hydroxyacyl-[acyl-carrier-protein] dehydratase: CW732_13505.
Step 8: trans-Hex-2-enoyl-[acp] <=> Hexanoyl-[acp]. Hexanoyl-[acp] + NAD+ <=> trans-Hex-2-enoyl-[acp] + NADH + H+ (R04955, EC 1.3.1.9). Catalysed by enoyl-[acyl-carrier protein] reductase I: CW732_10415; enoyl-[acyl-carrier protein] reductase II: CW732_08695. Alternatively: Hexanoyl-[acp] + NADP+ <=> trans-Hex-2-enoyl-[acp] + NADPH + H+ (R04956, EC 1.3.1.10, 1.3.1.104). Catalysed by enoyl-[acyl-carrier protein] reductase I: CW732_10415; enoyl-[acyl-carrier protein] reductase III: CW732_02590.
Step 9: Hexanoyl-[acp] + Malonyl-[acyl-carrier protein] <=> 3-Oxooctanoyl-[acp]. Hexanoyl-[acp] + Malonyl-[acyl-carrier protein] <=> 3-Oxooctanoyl-[acp] + CO2 + Acyl-carrier protein (R04957, EC 2.3.1.179, 2.3.1.41). Catalysed by 3-oxoacyl-[acyl-carrier-protein] synthase I: CW732_02580; 3-oxoacyl-[acyl-carrier-protein] synthase II: fabF.
Step 10: 3-Oxooctanoyl-[acp] <=> (3R)-3-Hydroxyoctanoyl-[acyl-carrier protein]. (3R)-3-Hydroxyoctanoyl-[acyl-carrier protein] + NADP+ <=> 3-Oxooctanoyl-[acp] + NADPH + H+ (R04536, EC 1.1.1.100). Catalysed by 3-oxoacyl-[acyl-carrier protein] reductase: CW732_05835, CW732_06475, CW732_07050, CW732_10095, fabG, CW732_19180.
Step 11: (3R)-3-Hydroxyoctanoyl-[acyl-carrier protein] <=> trans-Oct-2-enoyl-[acp]. (3R)-3-Hydroxyoctanoyl-[acyl-carrier protein] <=> trans-Oct-2-enoyl-[acp] + H2O (R04537, EC 4.2.1.59). Catalysed by 3-hydroxyacyl-[acyl-carrier-protein] dehydratase: CW732_02585; UDP-3-O-[3-hydroxymyristoyl] N-acetylglucosamine deacetylase / 3-hydroxyacyl-[acyl-carrier-protein] dehydratase: CW732_13505.
Step 12: trans-Oct-2-enoyl-[acp] <=> Octanoyl-[acp]. Octanoyl-[acp] + NAD+ <=> trans-Oct-2-enoyl-[acp] + NADH + H+ (R04958, EC 1.3.1.9). Catalysed by enoyl-[acyl-carrier protein] reductase I: CW732_10415; enoyl-[acyl-carrier protein] reductase II: CW732_08695. Alternatively: Octanoyl-[acp] + NADP+ <=> trans-Oct-2-enoyl-[acp] + NADPH + H+ (R04959, EC 1.3.1.10, 1.3.1.104). Catalysed by enoyl-[acyl-carrier protein] reductase I: CW732_10415; enoyl-[acyl-carrier protein] reductase III: CW732_02590.
Step 13: Octanoyl-[acp] + Malonyl-[acyl-carrier protein] <=> 3-Oxodecanoyl-[acp]. Octanoyl-[acp] + Malonyl-[acyl-carrier protein] <=> 3-Oxodecanoyl-[acp] + CO2 + Acyl-carrier protein (R04960, EC 2.3.1.179, 2.3.1.41). Catalysed by 3-oxoacyl-[acyl-carrier-protein] synthase I: CW732_02580; 3-oxoacyl-[acyl-carrier-protein] synthase II: fabF.
Step 14: 3-Oxodecanoyl-[acp] <=> (3R)-3-Hydroxydecanoyl-[acyl-carrier protein]. (3R)-3-Hydroxydecanoyl-[acyl-carrier protein] + NADP+ <=> 3-Oxodecanoyl-[acp] + NADPH (R04534, EC 1.1.1.100). Catalysed by 3-oxoacyl-[acyl-carrier protein] reductase: CW732_05835, CW732_06475, CW732_07050, CW732_10095, fabG, CW732_19180.
Step 15: (3R)-3-Hydroxydecanoyl-[acyl-carrier protein] <=> trans-Dec-2-enoyl-[acp]. (3R)-3-Hydroxydecanoyl-[acyl-carrier protein] <=> trans-Dec-2-enoyl-[acp] + H2O (R04535, EC 4.2.1.59). Catalysed by 3-hydroxyacyl-[acyl-carrier-protein] dehydratase: CW732_02585; UDP-3-O-[3-hydroxymyristoyl] N-acetylglucosamine deacetylase / 3-hydroxyacyl-[acyl-carrier-protein] dehydratase: CW732_13505.
Step 16: trans-Dec-2-enoyl-[acp] <=> Decanoyl-[acp]. Decanoyl-[acp] + NAD+ <=> trans-Dec-2-enoyl-[acp] + NADH + H+ (R04961, EC 1.3.1.9). Catalysed by enoyl-[acyl-carrier protein] reductase I: CW732_10415; enoyl-[acyl-carrier protein] reductase II: CW732_08695. Alternatively: Decanoyl-[acp] + NADP+ <=> trans-Dec-2-enoyl-[acp] + NADPH + H+ (R04962, EC 1.3.1.10, 1.3.1.104). Catalysed by enoyl-[acyl-carrier protein] reductase I: CW732_10415; enoyl-[acyl-carrier protein] reductase III: CW732_02590.
Step 17: Decanoyl-[acp] + Malonyl-[acyl-carrier protein] <=> 3-Oxododecanoyl-[acp]. Decanoyl-[acp] + Malonyl-[acyl-carrier protein] <=> 3-Oxododecanoyl-[acp] + CO2 + Acyl-carrier protein (R04963, EC 2.3.1.179, 2.3.1.41). Catalysed by 3-oxoacyl-[acyl-carrier-protein] synthase I: CW732_02580; 3-oxoacyl-[acyl-carrier-protein] synthase II: fabF.
Step 18: 3-Oxododecanoyl-[acp] <=> (3R)-3-Hydroxydodecanoyl-[acyl-carrier protein]. (3R)-3-Hydroxydodecanoyl-[acyl-carrier protein] + NADP+ <=> 3-Oxododecanoyl-[acp] + NADPH + H+ (R04964, EC 1.1.1.100). Catalysed by 3-oxoacyl-[acyl-carrier protein] reductase: CW732_05835, CW732_06475, CW732_07050, CW732_10095, fabG, CW732_19180.
Step 19: (3R)-3-Hydroxydodecanoyl-[acyl-carrier protein] <=> trans-Dodec-2-enoyl-[acp]. (3R)-3-Hydroxydodecanoyl-[acyl-carrier protein] <=> trans-Dodec-2-enoyl-[acp] + H2O (R04965, EC 4.2.1.59). Catalysed by 3-hydroxyacyl-[acyl-carrier-protein] dehydratase: CW732_02585; UDP-3-O-[3-hydroxymyristoyl] N-acetylglucosamine deacetylase / 3-hydroxyacyl-[acyl-carrier-protein] dehydratase: CW732_13505.
Step 20: trans-Dodec-2-enoyl-[acp] <=> Dodecanoyl-[acyl-carrier protein]. Dodecanoyl-[acyl-carrier protein] + NAD+ <=> trans-Dodec-2-enoyl-[acp] + NADH + H+ (R04724, EC 1.3.1.9). Catalysed by enoyl-[acyl-carrier protein] reductase I: CW732_10415; enoyl-[acyl-carrier protein] reductase II: CW732_08695. Alternatively: Dodecanoyl-[acyl-carrier protein] + NADP+ <=> trans-Dodec-2-enoyl-[acp] + NADPH + H+ (R04725, EC 1.3.1.10, 1.3.1.104). Catalysed by enoyl-[acyl-carrier protein] reductase I: CW732_10415; enoyl-[acyl-carrier protein] reductase III: CW732_02590.
Step 21: Dodecanoyl-[acyl-carrier protein] + Malonyl-[acyl-carrier protein] <=> 3-Oxotetradecanoyl-[acp]. Dodecanoyl-[acyl-carrier protein] + Malonyl-[acyl-carrier protein] <=> 3-Oxotetradecanoyl-[acp] + CO2 + Acyl-carrier protein (R04726, EC 2.3.1.179, 2.3.1.41). Catalysed by 3-oxoacyl-[acyl-carrier-protein] synthase I: CW732_02580; 3-oxoacyl-[acyl-carrier-protein] synthase II: fabF.
Step 22: 3-Oxotetradecanoyl-[acp] <=> (3R)-3-Hydroxytetradecanoyl-[acyl-carrier protein]. (3R)-3-Hydroxytetradecanoyl-[acyl-carrier protein] + NADP+ <=> 3-Oxotetradecanoyl-[acp] + NADPH + H+ (R04566, EC 1.1.1.100). Catalysed by 3-oxoacyl-[acyl-carrier protein] reductase: CW732_05835, CW732_06475, CW732_07050, CW732_10095, fabG, CW732_19180.
Step 23: (3R)-3-Hydroxytetradecanoyl-[acyl-carrier protein] <=> trans-Tetradec-2-enoyl-[acp]. (3R)-3-Hydroxytetradecanoyl-[acyl-carrier protein] <=> trans-Tetradec-2-enoyl-[acp] + H2O (R04568, EC 4.2.1.59). Catalysed by 3-hydroxyacyl-[acyl-carrier-protein] dehydratase: CW732_02585; UDP-3-O-[3-hydroxymyristoyl] N-acetylglucosamine deacetylase / 3-hydroxyacyl-[acyl-carrier-protein] dehydratase: CW732_13505.
Step 24: trans-Tetradec-2-enoyl-[acp] <=> Tetradecanoyl-[acp]. Tetradecanoyl-[acp] + NAD+ <=> trans-Tetradec-2-enoyl-[acp] + NADH + H+ (R04966, EC 1.3.1.9). Catalysed by enoyl-[acyl-carrier protein] reductase I: CW732_10415; enoyl-[acyl-carrier protein] reductase II: CW732_08695. Alternatively: Tetradecanoyl-[acp] + NADP+ <=> trans-Tetradec-2-enoyl-[acp] + NADPH + H+ (R04967, EC 1.3.1.10, 1.3.1.104). Catalysed by enoyl-[acyl-carrier protein] reductase I: CW732_10415; enoyl-[acyl-carrier protein] reductase III: CW732_02590.
Step 25: Tetradecanoyl-[acp] + Malonyl-[acyl-carrier protein] <=> 3-Oxohexadecanoyl-[acp]. Tetradecanoyl-[acp] + Malonyl-[acyl-carrier protein] <=> 3-Oxohexadecanoyl-[acp] + CO2 + Acyl-carrier protein (R04968, EC 2.3.1.179, 2.3.1.41). Catalysed by 3-oxoacyl-[acyl-carrier-protein] synthase I: CW732_02580; 3-oxoacyl-[acyl-carrier-protein] synthase II: fabF.
Step 26: 3-Oxohexadecanoyl-[acp] <=> (3R)-3-Hydroxypalmitoyl-[acyl-carrier protein]. (3R)-3-Hydroxypalmitoyl-[acyl-carrier protein] + NADP+ <=> 3-Oxohexadecanoyl-[acp] + NADPH + H+ (R04543, EC 1.1.1.100). Catalysed by 3-oxoacyl-[acyl-carrier protein] reductase: CW732_05835, CW732_06475, CW732_07050, CW732_10095, fabG, CW732_19180.
Step 27: (3R)-3-Hydroxypalmitoyl-[acyl-carrier protein] <=> trans-Hexadec-2-enoyl-[acp]. (3R)-3-Hydroxypalmitoyl-[acyl-carrier protein] <=> trans-Hexadec-2-enoyl-[acp] + H2O (R04544, EC 4.2.1.59). Catalysed by 3-hydroxyacyl-[acyl-carrier-protein] dehydratase: CW732_02585; UDP-3-O-[3-hydroxymyristoyl] N-acetylglucosamine deacetylase / 3-hydroxyacyl-[acyl-carrier-protein] dehydratase: CW732_13505.
Step 28: trans-Hexadec-2-enoyl-[acp] <=> Hexadecanoyl-[acp]. Hexadecanoyl-[acp] + NAD+ <=> trans-Hexadec-2-enoyl-[acp] + NADH + H+ (R04969, EC 1.3.1.9). Catalysed by enoyl-[acyl-carrier protein] reductase I: CW732_10415; enoyl-[acyl-carrier protein] reductase II: CW732_08695. Alternatively: Hexadecanoyl-[acp] + NADP+ <=> trans-Hexadec-2-enoyl-[acp] + NADPH + H+ (R04970, EC 1.3.1.10, 1.3.1.104). Catalysed by enoyl-[acyl-carrier protein] reductase I: CW732_10415; enoyl-[acyl-carrier protein] reductase III: CW732_02590.

[Reaction sequence 2]
Step 1: Acetyl-CoA + Oxaloacetate <=> Citrate. Citrate + CoA <=> Acetyl-CoA + H2O + Oxaloacetate (R00351, EC 2.3.3.1). Catalysed by citrate synthase: gltA (CW732_17920).
Step 2: Citrate <=> Isocitrate. Citrate <=> cis-Aconitate + H2O (R01325, EC 4.2.1.3). Catalysed by aconitate hydratase 2 / 2-methylisocitrate dehydratase: CW732_09525; aconitate hydratase A / 2-methylisocitrate dehydratase: CW732_09530. Then: Isocitrate <=> cis-Aconitate + H2O (R01900, EC 4.2.1.3). Catalysed by aconitate hydratase 2 / 2-methylisocitrate dehydratase: CW732_09525; aconitate hydratase A / 2-methylisocitrate dehydratase: CW732_09530. Alternatively: Citrate <=> Isocitrate (R01324, EC 4.2.1.3). Catalysed by aconitate hydratase 2 / 2-methylisocitrate dehydratase: CW732_09525; aconitate hydratase A / 2-methylisocitrate dehydratase: CW732_09530.
Step 3: Isocitrate <=> 2-Oxoglutarate. Isocitrate + NADP+ <=> Oxalosuccinate + NADPH + H+ (R01899, EC 1.1.1.42). Catalysed by isocitrate dehydrogenase: CW732_09800. Then: Oxalosuccinate <=> 2-Oxoglutarate + CO2 (R00268, EC 1.1.1.42). Catalysed by isocitrate dehydrogenase: CW732_09800. Alternatively: Isocitrate + NADP+ <=> 2-Oxoglutarate + CO2 + NADPH + H+ (R00267, EC 1.1.1.42). Catalysed by isocitrate dehydrogenase: CW732_09800.
Step 4: 2-Oxoglutarate + Enzyme N6-(lipoyl)lysine => [Dihydrolipoyllysine-residue succinyltransferase] S-succinyldihydrolipoyllysine. 2-Oxoglutarate + Thiamin diphosphate <=> 3-Carboxy-1-hydroxypropyl-ThPP + CO2 (R00621, EC 1.2.4.2). Catalysed by 2-oxoglutarate dehydrogenase E1 component: CW732_05350. Then: 3-Carboxy-1-hydroxypropyl-ThPP + Enzyme N6-(lipoyl)lysine <=> [Dihydrolipoyllysine-residue succinyltransferase] S-succinyldihydrolipoyllysine + Thiamin diphosphate (R03316, EC 1.2.4.2). Catalysed by 2-oxoglutarate dehydrogenase E1 component: CW732_05350. Alternatively: 2-Oxoglutarate + Enzyme N6-(lipoyl)lysine <=> [Dihydrolipoyllysine-residue succinyltransferase] S-succinyldihydrolipoyllysine + CO2 (R01700, EC 1.2.4.2). Catalysed by 2-oxoglutarate dehydrogenase E1 component: CW732_05350.
Step 5: [Dihydrolipoyllysine-residue succinyltransferase] S-succinyldihydrolipoyllysine => Succinyl-CoA + Enzyme N6-(dihydrolipoyl)lysine. Succinyl-CoA + Enzyme N6-(dihydrolipoyl)lysine <=> CoA + [Dihydrolipoyllysine-residue succinyltransferase] S-succinyldihydrolipoyllysine (R02570, EC 2.3.1.61). Catalysed by 2-oxoglutarate dehydrogenase E2 component (dihydrolipoamide succinyltransferase): CW732_05360, CW732_08540.
Step 6: Enzyme N6-(dihydrolipoyl)lysine <=> Enzyme N6-(lipoyl)lysine. Enzyme N6-(dihydrolipoyl)lysine + NAD+ <=> Enzyme N6-(lipoyl)lysine + NADH + H+ (R07618, EC 1.8.1.4). Catalysed by dihydrolipoyl dehydrogenase: lpdA (CW732_11245), lpdA (CW732_14265).
Step 7: Succinyl-CoA <=> Succinate. ATP + Succinate + CoA <=> ADP + Orthophosphate + Succinyl-CoA (R00405, EC 6.2.1.5). Catalysed by succinyl-CoA synthetase alpha subunit: CW732_13480; succinyl-CoA synthetase beta subunit: CW732_07865. Alternatively: Succinyl-CoA + Acetate <=> Acetyl-CoA + Succinate (R10343, EC 2.8.3.18). Catalysed by succinyl-CoA:acetate CoA-transferase: CW732_04450.
Step 8: Succinate <=> Fumarate. Quinone + Succinate <=> Hydroquinone + Fumarate (R02164, EC 1.3.5.1). Catalysed by succinate dehydrogenase flavoprotein subunit: sdhA (CW732_04485); succinate dehydrogenase iron-sulfur subunit: CW732_04490; succinate dehydrogenase cytochrome b subunit: CW732_04480.
Step 9: Fumarate <=> (S)-Malate. (S)-Malate <=> Fumarate + H2O (R01082, EC 4.2.1.2). Catalysed by fumarate hydratase, class II: fumC (CW732_13935).
Step 10: (S)-Malate <=> Oxaloacetate. (S)-Malate + NAD+ <=> Oxaloacetate + NADH + H+ (R00342, EC 1.1.1.37). Catalysed by malate dehydrogenase: CW732_17740. Alternatively: (S)-Malate + Quinone <=> Oxaloacetate + Hydroquinone (R00361, EC 1.1.5.4). Catalysed by malate dehydrogenase (quinone): mqo (CW732_10595).

[Reaction sequence 3]
Step 1: Pyruvate <=> (S)-2-Acetolactate. (S)-2-Acetolactate + CO2 <=> 2 Pyruvate (R00226, EC 2.2.1.6). Catalysed by acetolactate synthase I/II/III large subunit: ilvB (CW732_02805); acetolactate synthase I/III small subunit: ilvN (CW732_02800).
Step 2: (S)-2-Acetolactate <=> 3-Hydroxy-3-methyl-2-oxobutanoic acid (R05071, EC 1.1.1.86). Catalysed by ketol-acid reductoisomerase: CW732_02795.
Step 3: 3-Hydroxy-3-methyl-2-oxobutanoic acid => (R)-2,3-Dihydroxy-3-methylbutanoate. (R)-2,3-Dihydroxy-3-methylbutanoate + NADP+ <=> 3-Hydroxy-3-methyl-2-oxobutanoic acid + NADPH + H+ (R04440, EC 1.1.1.86). Catalysed by ketol-acid reductoisomerase: CW732_02795.
* Alternative to steps 2-3: (S)-2-Acetolactate => (R)-2,3-Dihydroxy-3-methylbutanoate. (R)-2,3-Dihydroxy-3-methylbutanoate + NADP+ <=> (S)-2-Acetolactate + NADPH + H+ (R04439, EC 1.1.1.86). Catalysed by ketol-acid reductoisomerase: CW732_02795.
Step 4: (R)-2,3-Dihydroxy-3-methylbutanoate <=> 3-Methyl-2-oxobutanoic acid. (R)-2,3-Dihydroxy-3-methylbutanoate <=> 3-Methyl-2-oxobutanoic acid + H2O (R04441, EC 4.2.1.9). Catalysed by dihydroxy-acid dehydratase: ilvD (CW732_02810).
Step 5: 3-Methyl-2-oxobutanoic acid <=> L-Valine. L-Valine + 2-Oxoglutarate <=> 3-Methyl-2-oxobutanoic acid + L-Glutamate (R01214, EC 2.6.1.42). Catalysed by branched-chain amino acid aminotransferase: CW732_09950, CW732_17335.
Step 6: New starting compound: 2-Oxobutanoate <=> (S)-2-Aceto-2-hydroxybutanoate. Pyruvate + 2-Oxobutanoate <=> (S)-2-Aceto-2-hydroxybutanoate + CO2 (R08648, EC 2.2.1.6). Catalysed by acetolactate synthase I/II/III large subunit: ilvB; acetolactate synthase I/III small subunit: ilvN.
Step 7: (S)-2-Aceto-2-hydroxybutanoate <=> (R)-3-Hydroxy-3-methyl-2-oxopentanoate (R05069, EC 1.1.1.86). Catalysed by ketol-acid reductoisomerase: CW732_02795.
Step 8: (R)-3-Hydroxy-3-methyl-2-oxopentanoate => (R)-2,3-Dihydroxy-3-methylpentanoate. (R)-2,3-Dihydroxy-3-methylpentanoate + NADP+ <=> (R)-3-Hydroxy-3-methyl-2-oxopentanoate + NADPH + H+ (R05068, EC 1.1.1.86). Catalysed by ketol-acid reductoisomerase: CW732_02795.
Step 9: (R)-2,3-Dihydroxy-3-methylpentanoate <=> (S)-3-Methyl-2-oxopentanoic acid. (R)-2,3-Dihydroxy-3-methylpentanoate <=> (S)-3-Methyl-2-oxopentanoic acid + H2O (R05070, EC 4.2.1.9). Catalysed by dihydroxy-acid dehydratase: ilvD.
Step 10: (S)-3-Methyl-2-oxopentanoic acid <=> L-Isoleucine. L-Isoleucine + 2-Oxoglutarate <=> (S)-3-Methyl-2-oxopentanoic acid + L-Glutamate (R02199, EC 2.6.1.42). Catalysed by branched-chain amino acid aminotransferase: CW732_09950, CW732_17335.

[Reaction sequence 4]
Step 1: 5-Phospho-alpha-D-ribose 1-diphosphate + L-Glutamine <=> 5-Phosphoribosylamine. 5-Phosphoribosylamine + Diphosphate + L-Glutamate <=> L-Glutamine + 5-Phospho-alpha-D-ribose 1-diphosphate + H2O (R01072, EC 2.4.2.14). Catalysed by amidophosphoribosyltransferase: CW732_02315.
Step 2: 5-Phosphoribosylamine <=> 5'-Phosphoribosylglycinamide. ATP + 5-Phosphoribosylamine + Glycine <=> ADP + Orthophosphate + 5'-Phosphoribosylglycinamide (R04144, EC 6.3.4.13). Catalysed by phosphoribosylamine---glycine ligase: CW732_03330.
Step 3: 5'-Phosphoribosylglycinamide <=> 5'-Phosphoribosyl-N-formylglycinamide. 10-Formyltetrahydrofolate + 5'-Phosphoribosylglycinamide <=> Tetrahydrofolate + 5'-Phosphoribosyl-N-formylglycinamide (R04325, EC 2.1.2.2). Catalysed by phosphoribosylglycinamide formyltransferase 1: CW732_02275.
Step 4: 5'-Phosphoribosyl-N-formylglycinamide <=> 2-(Formamido)-N1-(5'-phosphoribosyl)acetamidine. ATP + 5'-Phosphoribosyl-N-formylglycinamide + L-Glutamine + H2O <=> ADP + Orthophosphate + 2-(Formamido)-N1-(5'-phosphoribosyl)acetamidine + L-Glutamate (R04463, EC 6.3.5.3). Catalysed by phosphoribosylformylglycinamidine synthase: CW732_16565.
Step 5: 2-(Formamido)-N1-(5'-phosphoribosyl)acetamidine <=> Aminoimidazole ribotide. ATP + 2-(Formamido)-N1-(5'-phosphoribosyl)acetamidine <=> ADP + Orthophosphate + Aminoimidazole ribotide (R04208, EC 6.3.3.1). Catalysed by phosphoribosylformylglycinamidine cyclo-ligase: CW732_17485.
Step 6: Aminoimidazole ribotide <=> 5-Carboxyamino-1-(5-phospho-D-ribosyl)imidazole. ATP + Aminoimidazole ribotide + HCO3- <=> ADP + Orthophosphate + 5-Carboxyamino-1-(5-phospho-D-ribosyl)imidazole (R07404, EC 6.3.4.18). Catalysed by 5-(carboxyamino)imidazole ribonucleotide synthase: CW732_07355.
Step 7: 5-Carboxyamino-1-(5-phospho-D-ribosyl)imidazole <=> 1-(5-Phospho-D-ribosyl)-5-amino-4-imidazolecarboxylate (R07405, EC 5.4.99.18). Catalysed by 5-(carboxyamino)imidazole ribonucleotide mutase: purE (CW732_07350).
Step 8: 1-(5-Phospho-D-ribosyl)-5-amino-4-imidazolecarboxylate <=> 1-(5'-Phosphoribosyl)-5-amino-4-(N-succinocarboxamide)-imidazole. ATP + 1-(5-Phospho-D-ribosyl)-5-amino-4-imidazolecarboxylate + L-Aspartate <=> ADP + Orthophosphate + 1-(5'-Phosphoribosyl)-5-amino-4-(N-succinocarboxamide)-imidazole (R04591, EC 6.3.2.6). Catalysed by phosphoribosylaminoimidazole-succinocarboxamide synthase: CW732_14725.
Step 9: 1-(5'-Phosphoribosyl)-5-amino-4-(N-succinocarboxamide)-imidazole <=> 1-(5'-Phosphoribosyl)-5-amino-4-imidazolecarboxamide. 1-(5'-Phosphoribosyl)-5-amino-4-(N-succinocarboxamide)-imidazole <=> Fumarate + 1-(5'-Phosphoribosyl)-5-amino-4-imidazolecarboxamide (R04559, EC 4.3.2.2). Catalysed by adenylosuccinate lyase: CW732_16215.
Step 10: 1-(5'-Phosphoribosyl)-5-amino-4-imidazolecarboxamide <=> 1-(5'-Phosphoribosyl)-5-formamido-4-imidazolecarboxamide. 10-Formyltetrahydrofolate + 1-(5'-Phosphoribosyl)-5-amino-4-imidazolecarboxamide <=> Tetrahydrofolate + 1-(5'-Phosphoribosyl)-5-formamido-4-imidazolecarboxamide (R04560, EC 2.1.2.3). Catalysed by phosphoribosylaminoimidazolecarboxamide formyltransferase / IMP cyclohydrolase: CW732_06610.
Step 11: 1-(5'-Phosphoribosyl)-5-formamido-4-imidazolecarboxamide <=> IMP. IMP + H2O <=> 1-(5'-Phosphoribosyl)-5-formamido-4-imidazolecarboxamide (R01127, EC 3.5.4.10). Catalysed by phosphoribosylaminoimidazolecarboxamide formyltransferase / IMP cyclohydrolase: CW732_06610.

[Reaction sequence 5]
Step 1: L-Glutamate <=> L-Glutamyl-tRNA(Glu). tRNA(Glu) + L-Glutamate + ATP <=> L-Glutamyl-tRNA(Glu) + Diphosphate + AMP (R05578, EC 6.1.1.17). Catalysed by glutamyl-tRNA synthetase: CW732_03045.
Step 2: L-Glutamyl-tRNA(Glu) <=> (S)-4-Amino-5-oxopentanoate. L-Glutamyl-tRNA(Glu) + NADPH + H+ <=> (S)-4-Amino-5-oxopentanoate + tRNA(Glu) + NADP+ (R04109, EC 1.2.1.70). Catalysed by glutamyl-tRNA reductase: CW732_03665.
Step 3: (S)-4-Amino-5-oxopentanoate <=> 5-Aminolevulinate. 5-Aminolevulinate <=> (S)-4-Amino-5-oxopentanoate (R02272, EC 5.4.3.8). Catalysed by glutamate-1-semialdehyde 2,1-aminomutase: hemL (CW732_00065).
Step 4: 5-Aminolevulinate <=> Porphobilinogen. 2 5-Aminolevulinate <=> Porphobilinogen + 2 H2O (R00036, EC 4.2.1.24). Catalysed by porphobilinogen synthase: CW732_03615.
Step 5: Porphobilinogen <=> Hydroxymethylbilane. 4 Porphobilinogen + H2O <=> Hydroxymethylbilane + 4 Ammonia (R00084, EC 2.5.1.61). Catalysed by hydroxymethylbilane synthase: CW732_03660.
Step 6: Hydroxymethylbilane <=> Uroporphyrinogen III. Hydroxymethylbilane <=> Uroporphyrinogen III + H2O (R03165, EC 4.2.1.75). Catalysed by uroporphyrinogen-III synthase: CW732_01480.
Step 7: Uroporphyrinogen III <=> Coproporphyrinogen III. Uroporphyrinogen III <=> Coproporphyrinogen III + 4 CO2 (R03197, EC 4.1.1.37). Catalysed by uroporphyrinogen decarboxylase: hemE (CW732_03650).
Step 8: Coproporphyrinogen III <=> Protoporphyrinogen IX. Coproporphyrinogen III + Oxygen <=> Protoporphyrinogen IX + 2 CO2 + 2 H2O (R03220, EC 1.3.3.3). Catalysed by coproporphyrinogen III oxidase: CW732_03635. Alternatively: Coproporphyrinogen III + 2 S-Adenosyl-L-methionine <=> Protoporphyrinogen IX + 2 CO2 + 2 L-Methionine + 2 5'-Deoxyadenosine (R06895, EC 1.3.98.3). Catalysed by oxygen-independent coproporphyrinogen III oxidase: hemN (CW732_15040).
Step 9: Protoporphyrinogen IX <=> Protoporphyrin. Protoporphyrinogen IX + 3 Acceptor <=> Protoporphyrin + 3 Reduced acceptor (R12605, EC 1.3.99.-). Catalysed by protoporphyrinogen IX oxidase: CW732_03690.
Step 10: Protoporphyrin <=> Heme. Protoporphyrin + Fe2+ <=> Heme + 2 H+ (R00310, EC 4.98.1.1). Catalysed by protoporphyrin/coproporphyrin ferrochelatase: CW732_03680.

[Reaction sequence 6]
Step 1: 5-Phospho-alpha-D-ribose 1-diphosphate <=> 1-(5-Phospho-D-ribosyl)-ATP. 1-(5-Phospho-D-ribosyl)-ATP + Diphosphate <=> ATP + 5-Phospho-alpha-D-ribose 1-diphosphate (R01071, EC 2.4.2.17). Catalysed by ATP phosphoribosyltransferase: CW732_13445.
Step 2: 1-(5-Phospho-D-ribosyl)-ATP <=> Phosphoribosyl-AMP. 1-(5-Phospho-D-ribosyl)-ATP + H2O <=> Phosphoribosyl-AMP + Diphosphate (R04035, EC 3.6.1.31). Catalysed by phosphoribosyl-AMP cyclohydrolase / phosphoribosyl-ATP pyrophosphohydrolase: CW732_13410.
Step 3: Phosphoribosyl-AMP <=> 5-(5-Phospho-D-ribosylaminoformimino)-1-(5-phosphoribosyl)-imidazole-4-carboxamide. Phosphoribosyl-AMP + H2O <=> 5-(5-Phospho-D-ribosylaminoformimino)-1-(5-phosphoribosyl)-imidazole-4-carboxamide (R04037, EC 3.5.4.19). Catalysed by phosphoribosyl-AMP cyclohydrolase / phosphoribosyl-ATP pyrophosphohydrolase: CW732_13410.
Step 4: 5-(5-Phospho-D-ribosylaminoformimino)-1-(5-phosphoribosyl)-imidazole-4-carboxamide <=> N-(5'-Phospho-D-1'-ribulosylformimino)-5-amino-1-(5''-phospho-D-ribosyl)-4-imidazolecarboxamide (R04640, EC 5.3.1.16). Catalysed by phosphoribosylformimino-5-aminoimidazole carboxamide ribotide isomerase: hisA (CW732_13420).
Step 5: N-(5'-Phospho-D-1'-ribulosylformimino)-5-amino-1-(5''-phospho-D-ribosyl)-4-imidazolecarboxamide <=> D-erythro-1-(Imidazol-4-yl)glycerol 3-phosphate. N-(5'-Phospho-D-1'-ribulosylformimino)-5-amino-1-(5''-phospho-D-ribosyl)-4-imidazolecarboxamide + L-Glutamine <=> D-erythro-1-(Imidazol-4-yl)glycerol 3-phosphate + 1-(5'-Phosphoribosyl)-5-amino-4-imidazolecarboxamide + L-Glutamate (R04558, EC 4.3.2.10). Catalysed by imidazole glycerol-phosphate synthase subunit HisF: CW732_13415; imidazole glycerol-phosphate synthase subunit HisH: hisH (CW732_13425).
Step 6: D-erythro-1-(Imidazol-4-yl)glycerol 3-phosphate <=> 3-(Imidazol-4-yl)-2-oxopropyl phosphate. D-erythro-1-(Imidazol-4-yl)glycerol 3-phosphate <=> 3-(Imidazol-4-yl)-2-oxopropyl phosphate + H2O (R03457, EC 4.2.1.19). Catalysed by imidazoleglycerol-phosphate dehydratase / histidinol-phosphatase: CW732_13430.
Step 7: 3-(Imidazol-4-yl)-2-oxopropyl phosphate <=> L-Histidinol phosphate. L-Histidinol phosphate + 2-Oxoglutarate <=> 3-(Imidazol-4-yl)-2-oxopropyl phosphate + L-Glutamate (R03243, EC 2.6.1.9). Catalysed by histidinol-phosphate aminotransferase: hisC (CW732_13435).
Step 8: L-Histidinol phosphate <=> L-Histidinol. L-Histidinol phosphate + H2O <=> L-Histidinol + Orthophosphate (R03013, EC 3.1.3.15). Catalysed by imidazoleglycerol-phosphate dehydratase / histidinol-phosphatase: CW732_13430.
Step 9: L-Histidinol <=> L-Histidinal. L-Histidinol + NAD+ <=> L-Histidinal + NADH + H+ (R03012, EC 1.1.1.23). Catalysed by histidinol dehydrogenase: hisD (CW732_13440).
Step 10: L-Histidinal <=> L-Histidine. L-Histidinal + H2O + NAD+ <=> L-Histidine + NADH + H+ (R01163, EC 1.1.1.23). Catalysed by histidinol dehydrogenase: hisD.

[Reaction sequence 7]
Step 1: L-Aspartate <=> 4-Phospho-L-aspartate. ATP + L-Aspartate <=> ADP + 4-Phospho-L-aspartate (R00480, EC 2.7.2.4). Catalysed by aspartate kinase: CW732_04100, CW732_04985; bifunctional aspartokinase / homoserine dehydrogenase 1: CW732_06180, CW732_11805.
Step 2: 4-Phospho-L-aspartate <=> L-Aspartate 4-semialdehyde. L-Aspartate 4-semialdehyde + Orthophosphate + NADP+ <=> 4-Phospho-L-aspartate + NADPH + H+ (R02291, EC 1.2.1.11). Catalysed by aspartate-semialdehyde dehydrogenase: CW732_02460.
Step 3: L-Aspartate 4-semialdehyde <=> (2S,4S)-4-Hydroxy-2,3,4,5-tetrahydrodipicolinate. L-Aspartate 4-semialdehyde + Pyruvate <=> (2S,4S)-4-Hydroxy-2,3,4,5-tetrahydrodipicolinate + H2O (R10147, EC 4.3.3.7). Catalysed by 4-hydroxy-tetrahydrodipicolinate synthase: CW732_10385.
Step 4: (2S,4S)-4-Hydroxy-2,3,4,5-tetrahydrodipicolinate <=> 2,3,4,5-Tetrahydrodipicolinate. 2,3,4,5-Tetrahydrodipicolinate + NAD+ + H2O <=> (2S,4S)-4-Hydroxy-2,3,4,5-tetrahydrodipicolinate + NADH + H+ (R04198, EC 1.17.1.8). Catalysed by 4-hydroxy-tetrahydrodipicolinate reductase: dapB (CW732_17030). Alternatively: 2,3,4,5-Tetrahydrodipicolinate + NADP+ + H2O <=> (2S,4S)-4-Hydroxy-2,3,4,5-tetrahydrodipicolinate + NADPH + H+ (R04199, EC 1.17.1.8). Catalysed by 4-hydroxy-tetrahydrodipicolinate reductase: dapB.
Step 5: 2,3,4,5-Tetrahydrodipicolinate <=> LL-2,6-Diaminoheptanedioate. LL-2,6-Diaminoheptanedioate + 2-Oxoglutarate <=> 2,3,4,5-Tetrahydrodipicolinate + L-Glutamate + H2O (R07613, EC 2.6.1.83). Catalysed by LL-diaminopimelate aminotransferase: CW732_06275.
Step 6: LL-2,6-Diaminoheptanedioate <=> meso-2,6-Diaminoheptanedioate (R02735, EC 5.1.1.7). Catalysed by diaminopimelate epimerase: CW732_10200.
Step 7: meso-2,6-Diaminoheptanedioate <=> L-Lysine. meso-2,6-Diaminoheptanedioate <=> L-Lysine + CO2 (R00451, EC 4.1.1.20). Catalysed by diaminopimelate decarboxylase: lysA (CW732_07860).

[Reaction sequence 8]
Step 1: ADP <=> dADP. dADP + Thioredoxin disulfide + H2O <=> Thioredoxin + ADP (R02017, EC 1.17.4.1). Catalysed by ribonucleoside-diphosphate reductase alpha chain: CW732_05145; ribonucleoside-diphosphate reductase beta chain: CW732_05140.
Step 2: dADP <=> dATP. ATP + dADP <=> ADP + dATP (R01137, EC 2.7.4.6). Catalysed by nucleoside-diphosphate kinase: CW732_17115.
Step 3: New starting compound: GDP <=> dGDP. dGDP + Thioredoxin disulfide + H2O <=> GDP + Thioredoxin (R02019, EC 1.17.4.1). Catalysed by ribonucleoside-diphosphate reductase alpha chain: CW732_05145; ribonucleoside-diphosphate reductase beta chain: CW732_05140.
Step 4: dGDP <=> dGTP. ATP + dGDP <=> ADP + dGTP (R01857, EC 2.7.4.6). Catalysed by nucleoside-diphosphate kinase: CW732_17115.
Step 5: New starting compound: CDP <=> dCDP. dCDP + Thioredoxin disulfide + H2O <=> Thioredoxin + CDP (R02024, EC 1.17.4.1). Catalysed by ribonucleoside-diphosphate reductase alpha chain: CW732_05145; ribonucleoside-diphosphate reductase beta chain: CW732_05140.
Step 6: dCDP <=> dCTP. ATP + dCDP <=> ADP + dCTP (R02326, EC 2.7.4.6). Catalysed by nucleoside-diphosphate kinase: CW732_17115.
Step 7: New starting compound: UDP <=> dUDP. dUDP + Thioredoxin disulfide + H2O <=> Thioredoxin + UDP (R02018, EC 1.17.4.1). Catalysed by ribonucleoside-diphosphate reductase alpha chain: CW732_05145; ribonucleoside-diphosphate reductase beta chain: CW732_05140.
Step 8: dUDP <=> dUTP. ATP + dUDP <=> ADP + dUTP (R02331, EC 2.7.4.6). Catalysed by nucleoside-diphosphate kinase: CW732_17115.

[Reaction sequence 9]
Step 1: Oxaloacetate <=> Phosphoenolpyruvate. ATP + Oxaloacetate <=> ADP + Phosphoenolpyruvate + CO2 (R00341, EC 4.1.1.49). Catalysed by phosphoenolpyruvate carboxykinase (ATP): pckA (CW732_01485).
Step 2: Phosphoenolpyruvate <=> 2-Phospho-D-glycerate. 2-Phospho-D-glycerate <=> Phosphoenolpyruvate + H2O (R00658, EC 4.2.1.11). Catalysed by enolase 1/2/3: CW732_17925.
Step 3: 2-Phospho-D-glycerate <=> 3-Phospho-D-glycerate (R01518, EC 5.4.2.11, 5.4.2.12). Catalysed by 2,3-bisphosphoglycerate-dependent phosphoglycerate mutase: CW732_10580; 2,3-bisphosphoglycerate-independent phosphoglycerate mutase: CW732_00145.
Step 4: 3-Phospho-D-glycerate <=> 3-Phospho-D-glyceroyl phosphate. ATP + 3-Phospho-D-glycerate <=> ADP + 3-Phospho-D-glyceroyl phosphate (R01512, EC 2.7.2.3). Catalysed by phosphoglycerate kinase: pgk (CW732_03115).
Step 5: 3-Phospho-D-glyceroyl phosphate <=> D-Glyceraldehyde 3-phosphate. D-Glyceraldehyde 3-phosphate + Orthophosphate + NAD+ <=> 3-Phospho-D-glyceroyl phosphate + NADH + H+ (R01061, EC 1.2.1.12). Catalysed by glyceraldehyde 3-phosphate dehydrogenase (phosphorylating): gap (CW732_07115), CW732_10190, gap (CW732_12005).
Step 6: D-Glyceraldehyde 3-phosphate <=> Glycerone phosphate (R01015, EC 5.3.1.1). Catalysed by triosephosphate isomerase (TIM): CW732_17595.
Step 7: Glycerone phosphate + D-Glyceraldehyde 3-phosphate <=> D-Fructose 1,6-bisphosphate. D-Fructose 1,6-bisphosphate <=> Glycerone phosphate + D-Glyceraldehyde 3-phosphate (R01068, EC 4.1.2.13). Catalysed by fructose-bisphosphate aldolase, class II: CW732_06100.
Step 8: D-Fructose 1,6-bisphosphate <=> D-Fructose 6-phosphate. D-Fructose 1,6-bisphosphate + H2O <=> D-Fructose 6-phosphate + Orthophosphate (R00762, EC 3.1.3.11). Catalysed by fructose-1,6-bisphosphatase I: CW732_04975.

[Reaction sequence 10]
Step 1: L-Tryptophan <=> L-Formylkynurenine. L-Tryptophan + Oxygen <=> L-Formylkynurenine (R00678, EC 1.13.11.11). Catalysed by tryptophan 2,3-dioxygenase: CW732_01675.
Step 2: L-Formylkynurenine <=> L-Kynurenine. L-Formylkynurenine + H2O <=> Formate + L-Kynurenine (R01959, EC 3.5.1.9). Catalysed by arylformamidase: CW732_01220.
Step 3: L-Kynurenine <=> 3-Hydroxy-L-kynurenine. L-Kynurenine + Oxygen + NADPH + H+ <=> 3-Hydroxy-L-kynurenine + NADP+ + H2O (R01960, EC 1.14.13.9). Catalysed by kynurenine 3-monooxygenase: CW732_07070.
Step 4: 3-Hydroxy-L-kynurenine <=> 3-Hydroxyanthranilate. 3-Hydroxy-L-kynurenine + H2O <=> 3-Hydroxyanthranilate + L-Alanine (R02668, EC 3.7.1.3). Catalysed by kynureninase: kynU (CW732_07075).
Step 5: 3-Hydroxyanthranilate <=> 2-Amino-3-carboxymuconate semialdehyde. 3-Hydroxyanthranilate + Oxygen <=> 2-Amino-3-carboxymuconate semialdehyde (R02665, EC 1.13.11.6). Catalysed by 3-hydroxyanthranilate 3,4-dioxygenase: CW732_07045.

The pathway described above: Metabolic pathways - Olleya sp. Bg11-27
KEGG pathway oll01100
Class: Pathway map
